Purine synthesis in Veillonella sp oral taxon 158 str F0412
Subsystem of AGORA2 Veillonella sp oral taxon 158 str F0412, a genome-scale metabolic model of Veillonella sp oral taxon 158 str F0412, version 2.01. It holds 11 reactions and 9 genes.

reaction | equation | compartment | EC | gene rule | PMID
adenylsuccinate lyase | N6-(1,2-Dicarboxyethyl)-AMP <-> AMP + Fumarate | cytosol | 4.3.2.2 | Veillonella_sp_oral_taxon_158_str_F0412__.RAST.CDS.522 | -
adenylosuccinate lyase | (S)-2-[5-Amino-1-(5-phospho-D-ribosyl)imidazole-4-carboxamido]succinate <-> 5-Amino-1-(5-Phospho-D-ribosyl)imidazole-4-carboxamide + Fumarate | cytosol | 4.3.2.2 | Veillonella_sp_oral_taxon_158_str_F0412__.RAST.CDS.522 | -
Phosphoribosylaminoimidazolecarboxamide Formyltransferase | 10-Formyltetrahydrofolate + 5-Amino-1-(5-Phospho-D-ribosyl)imidazole-4-carboxamide <-> 5-Formamido-1-(5-phospho-D-ribosyl)imidazole-4-carboxamide + 5,6,7,8-Tetrahydrofolate | cytosol | 2.1.2.3 | Veillonella_sp_oral_taxon_158_str_F0412__.RAST.CDS.655 and Veillonella_sp_oral_taxon_158_str_F0412__.RAST.CDS.655 | -
IMP Cyclohydrolase | Water + IMP <-> 5-Formamido-1-(5-phospho-D-ribosyl)imidazole-4-carboxamide | cytosol | 2.1.2.3, 3.5.4.10 | Veillonella_sp_oral_taxon_158_str_F0412__.RAST.CDS.655 and Veillonella_sp_oral_taxon_158_str_F0412__.RAST.CDS.655 | -
Glutamine Phosphoribosyldiphosphate Amidotransferase | L-glutamine + Water + 5-Phospho-alpha-D-ribose 1-diphosphate -> L-glutamate + Diphosphate + 5-Phospho-beta-D-ribosylamine | cytosol | 2.4.2.14 | Veillonella_sp_oral_taxon_158_str_F0412__.RAST.CDS.658 | -
phosphoribosylglycinamide synthetase | ATP + Glycine + 5-Phospho-beta-D-ribosylamine -> ADP + N1-(5-Phospho-D-ribosyl)glycinamide + proton + hydrogenphosphate | cytosol | 6.3.4.13 | Veillonella_sp_oral_taxon_158_str_F0412__.RAST.CDS.654 | -
phosphoribosylglycinamide formyltransferase, irreversible | 10-Formyltetrahydrofolate + N1-(5-Phospho-D-ribosyl)glycinamide -> N2-Formyl-N1-(5-phospho-D-ribosyl)glycinamide + proton + 5,6,7,8-Tetrahydrofolate | cytosol | 2.1.2.2 | Veillonella_sp_oral_taxon_158_str_F0412__.RAST.CDS.656 | -
Phosphoribosylformylglycinamidine Synthase | ATP + N2-Formyl-N1-(5-phospho-D-ribosyl)glycinamide + L-glutamine + Water -> ADP + 2-(Formamido)-N1-(5-phospho-D-ribosyl)acetamidine + L-glutamate + proton + hydrogenphosphate | cytosol | 6.3.5.3 | Veillonella_sp_oral_taxon_158_str_F0412__.RAST.CDS.665 and unknown gene and Veillonella_sp_oral_taxon_158_str_F0412__.RAST.CDS.665 | -
phosphoribosylaminoimidazole synthase | ATP + 2-(Formamido)-N1-(5-phospho-D-ribosyl)acetamidine -> ADP + 5-amino-1-(5-phospho-D-ribosyl)imidazole + 2 proton + hydrogenphosphate | cytosol | 6.3.3.1 | Veillonella_sp_oral_taxon_158_str_F0412__.RAST.CDS.657 | -
Phosphoribosylaminoimidazole carboxylase | 5-amino-1-(5-phospho-D-ribosyl)imidazole + ATP + Bicarbonate -> 5-amino-1-(5-phospho-D-ribosyl)imidazole-4-carboxylate + ADP + proton + hydrogenphosphate | cytosol | 4.1.1.21 | Veillonella_sp_oral_taxon_158_str_F0412__.RAST.CDS.660 and unknown gene | -
phosphoribosylaminoimidazolesuccinocarboxamide synthase | 5-amino-1-(5-phospho-D-ribosyl)imidazole-4-carboxylate + L-aspartate + ATP -> (S)-2-[5-Amino-1-(5-phospho-D-ribosyl)imidazole-4-carboxamido]succinate + ADP + proton + hydrogenphosphate | cytosol | 6.3.2.6 | Veillonella_sp_oral_taxon_158_str_F0412__.RAST.CDS.659 | -